Terpenoid backbone biosynthesis - Serratia sp. B1
KEGG pathway serb00900
Organism: Serratia sp. B1 (Prokaryotes > Bacteria > Enterobacteria > Serratia)
Genes are placed on KEGG's reference pathway by orthology. The organism may not use every step.
Only part of this genome's gene assignments is listed here.
Class: Metabolism > Metabolism of terpenoids and polyketides

## C5 isoprenoid biosynthesis, non-mevalonate pathway (module M00096, partly present)
1) D-Glyceraldehyde 3-phosphate + Pyruvate <=> 1-Deoxy-D-xylulose 5-phosphate. Reaction R05636.
2) 1-Deoxy-D-xylulose 5-phosphate => 2-C-Methyl-D-erythritol 4-phosphate. 2-C-Methyl-D-erythritol 4-phosphate + NADP+ <=> 1-Deoxy-D-xylulose 5-phosphate + NADPH + H+ (R05688, EC 1.1.1.267). Catalysed by 1-deoxy-D-xylulose-5-phosphate reductoisomerase: ispC (QEP77_02850).
3) 2-C-Methyl-D-erythritol 4-phosphate => 4-(Cytidine 5'-diphospho)-2-C-methyl-D-erythritol. 2-C-Methyl-D-erythritol 4-phosphate + CTP <=> 4-(Cytidine 5'-diphospho)-2-C-methyl-D-erythritol + Diphosphate (R05633, EC 2.7.7.60). Catalysed by 2-C-methyl-D-erythritol 4-phosphate cytidylyltransferase: ispD (QEP77_19085).
4) 4-(Cytidine 5'-diphospho)-2-C-methyl-D-erythritol => 2-Phospho-4-(cytidine 5'-diphospho)-2-C-methyl-D-erythritol. 4-(Cytidine 5'-diphospho)-2-C-methyl-D-erythritol + ATP <=> 2-Phospho-4-(cytidine 5'-diphospho)-2-C-methyl-D-erythritol + ADP (R05634, EC 2.7.1.148). Catalysed by 4-diphosphocytidyl-2-C-methyl-D-erythritol kinase: ispE (QEP77_12550).
5) 2-Phospho-4-(cytidine 5'-diphospho)-2-C-methyl-D-erythritol => 2-C-Methyl-D-erythritol 2,4-cyclodiphosphate. 2-Phospho-4-(cytidine 5'-diphospho)-2-C-methyl-D-erythritol <=> 2-C-Methyl-D-erythritol 2,4-cyclodiphosphate + CMP (R05637, EC 4.6.1.12). Catalysed by 2-C-methyl-D-erythritol 2,4-cyclodiphosphate synthase: ispF (QEP77_19080).
6) 2-C-Methyl-D-erythritol 2,4-cyclodiphosphate => 1-Hydroxy-2-methyl-2-butenyl 4-diphosphate. 2-C-Methyl-D-erythritol 2,4-cyclodiphosphate + 2 Reduced ferredoxin <=> 1-Hydroxy-2-methyl-2-butenyl 4-diphosphate + H2O + 2 Oxidized ferredoxin (R08689, EC 1.17.7.1). Catalysed by (E)-4-hydroxy-3-methylbut-2-enyl-diphosphate synthase: ispG (QEP77_03820). Alternatively: 1-Hydroxy-2-methyl-2-butenyl 4-diphosphate + H2O + Oxidized flavodoxin <=> 2-C-Methyl-D-erythritol 2,4-cyclodiphosphate + Reduced flavodoxin (R10859, EC 1.17.7.3). Catalysed by (E)-4-hydroxy-3-methylbut-2-enyl-diphosphate synthase: ispG.
7) 1-Hydroxy-2-methyl-2-butenyl 4-diphosphate => Isopentenyl diphosphate. 1-Hydroxy-2-methyl-2-butenyl 4-diphosphate + 2 Reduced ferredoxin + 2 H+ <=> Isopentenyl diphosphate + 2 Oxidized ferredoxin + H2O (R05884, EC 1.17.7.4). Catalysed by 4-hydroxy-3-methylbut-2-en-1-yl diphosphate reductase: ispH (QEP77_19680).
8) Isopentenyl diphosphate <=> Dimethylallyl diphosphate. Reaction R01123.

## C10-C20 isoprenoid biosynthesis, bacteria (module M00364, partly present)
1) Dimethylallyl diphosphate + Isopentenyl diphosphate => Geranyl diphosphate. Dimethylallyl diphosphate + Isopentenyl diphosphate <=> Diphosphate + Geranyl diphosphate (R01658, EC 2.5.1.1). Catalysed by farnesyl diphosphate synthase: ispA (QEP77_17915).
2) Geranyl diphosphate + Isopentenyl diphosphate => trans,trans-Farnesyl diphosphate. Geranyl diphosphate + Isopentenyl diphosphate <=> Diphosphate + trans,trans-Farnesyl diphosphate (R02003, EC 2.5.1.10). Catalysed by farnesyl diphosphate synthase: ispA.
3) trans,trans-Farnesyl diphosphate + Isopentenyl diphosphate => Geranylgeranyl diphosphate. Reaction R02061.

## Further reactions
1-Hydroxy-2-methyl-2-butenyl 4-diphosphate => Dimethylallyl diphosphate. Dimethylallyl diphosphate + 2 Oxidized ferredoxin + H2O <=> 1-Hydroxy-2-methyl-2-butenyl 4-diphosphate + 2 Reduced ferredoxin + 2 H+ (R08210, EC 1.17.7.4). Catalysed by 4-hydroxy-3-methylbut-2-en-1-yl diphosphate reductase: ispH.
trans,trans-Farnesyl diphosphate => di-trans,poly-cis-Undecaprenyl diphosphate. trans,trans-Farnesyl diphosphate + 8 Isopentenyl diphosphate <=> di-trans,poly-cis-Undecaprenyl diphosphate + 8 Diphosphate (R06447, EC 2.5.1.31). Catalysed by undecaprenyl diphosphate synthase: ispU (QEP77_02855).
trans,trans-Farnesyl diphosphate => all-trans-Octaprenyl diphosphate. trans,trans-Farnesyl diphosphate + 5 Isopentenyl diphosphate <=> all-trans-Octaprenyl diphosphate + 5 Diphosphate (R09248, EC 2.5.1.90). Catalysed by octaprenyl-diphosphate synthase: ispB (QEP77_21050).
